One subsystem of blankName (saracardoso/Metabolic_Models), a genome-scale metabolic model of Homo sapiens: 65 reactions and 53 genes.

reaction | equation | compartment | EC | gene rule | PMID
MAR03809 | citrulline + H+ + Pi ⇌ carbamoyl-phosphate + ornithine | mitochondria | 2.1.3.3 | OTC | 12788037, 893420
MAR03807 | AKG + ornithine ⇌ glutamate + L-glutamate 5-semialdehyde | mitochondria | 2.6.1.13 | OAT | 11465067, 3816496, 6819292
MAR03806 | glutamate + 2 H+ + NADH → H2O + L-glutamate 5-semialdehyde + NAD+ | mitochondria | 1.5.1.12 | ALDH4A1 | 1286669, 2211729 Closed in the default model.
MAR03895 | ATP + glutamate → ADP + glutamyl-5-phosphate | mitochondria | 2.7.2.11 | ALDH18A1 | 10736367, 8761662
MAR03897 | glutamyl-5-phosphate + H+ + NADPH → L-glutamate 5-semialdehyde + NADP+ + Pi | mitochondria | 1.2.1.41 | ALDH18A1 | 10736367, 8761662
MAR08416 | acetyl-CoA + glutamate → CoA + H+ + N-acetyl-L-glutamate | mitochondria | - | NAGS | - Closed in the default model.
MAR03816 | arginine + H2O → ornithine + urea | cytosol | 3.5.3.1 | ARG2 or ARG1 | 12055339, 3583682, 743206, 9144563
MAR04212 | H+ + ornithine → CO2 + putrescine | cytosol | 4.1.1.17 | ODC1 | 10623504, 15670771, 6853503, 8608396
MAR04075 | putrescine + S-adenosylmethioninamine → 5-methylthioadenosine + H+ + spermidine | cytosol | 2.5.1.16 | SRM | 2730590, 3109311
MAR05384 | 5-methylthioadenosine + Pi → adenine + methylthioribose-1p | cytosol | 2.4.2.28 | MTAP | 1903946, 415762, 5378381, 7732755
MAR04077 | S-adenosylmethioninamine + spermidine → 5-methylthioadenosine + H+ + spermine | cytosol | 2.5.1.16, 2.5.1.22 | SMS or SRM | 2730590, 3109311
MAR06938 | CoA + H+ + N1-acetylspermidine ⇌ acetyl-CoA + spermidine | cytosol | 2.3.1.57 | SAT1 or SAT2 | 10978316
MAR06940 | CoA + H+ + N8-acetylspermidine ⇌ acetyl-CoA + spermidine | cytosol | - | - | -
MAR08603 | acetyl-CoA + putrescine → CoA + H+ + N-acetylputrescine | cytosol | 2.3.1.57 | SAT1 or SAT2 | -
MAR08604 | H2O + N-acetylputrescine + O2 → H+ + H2O2 + N4-acetylaminobutanal + NH3 | cytosol | 1.4.3.4 | AOC1 or MAOB or AOC3 or AOC2 or MAOA | -
MAR08605 | H2O + N4-acetylaminobutanal + NAD+ → 4-acetamidobutanoate + 2 H+ + NADH | cytosol | 1.2.1.3 | ALDH3A2 or ALDH2 or ALDH1B1 or ALDH9A1 or ALDH7A1 | -
MAR06965 | dehydrospermidine + H+ + NADH ⇌ NAD+ + spermidine | cytosol | 2.5.1.46 | DHPS | 9188485, 9188485, 9188485, 9188485
MAR08606 | H2O + O2 + putrescine → 4-aminobutanal + H+ + H2O2 + NH3 | cytosol | 1.4.3.22 | AOC1 or AOC2 | - Closed in the default model.
MAR08425 | H2O + N-acetylornithine ⇌ acetate + ornithine | cytosol | 3.5.1.14 | ABHD14A-ACY1 or ACY1 | -
MAR03832 | arginine + H2O → citrulline + H+ + NH3 | cytosol | 3.5.3.6 | - | - Closed in the default model.
MAR03956 | CO2 + H2O → H+ + HCO3- | mitochondria | 4.2.1.1 | CA5B or CA5A | -
MAR04073 | H+ + SAM → CO2 + S-adenosylmethioninamine | cytosol | 4.1.1.50 | AMD1 | 1764068
MAR04190 | arginine + H+ + NADPH + O2 → H2O + N-(omega)-hydroxyarginine + NADP+ | cytosol | 1.14.13.39 | NOS2 or NOS1 or NOS3 | 11125020, 7515853 Closed in the default model.
MAR03993 | 2 N-(omega)-hydroxyarginine + NADPH + 2 O2 → 2 citrulline + H+ + 2 H2O + NADP+ + 2 NO | cytosol | 1.14.13.39 | NOS2 or NOS1 or NOS3 | - Closed in the default model.
MAR04191 | arginine + H+ → agmatine + CO2 | mitochondria | 4.1.1.19 | AZIN2 | 10800966, 14738999 Closed in the default model.
MAR04424 | agmatine + H2O → putrescine + urea | mitochondria | 3.5.3.11 | AGMAT | 11804860, 14648699
MAR04422 | H+ + ornithine → CO2 + putrescine | extracellular | 4.1.1.17 | ODC1 | 10623504, 15670771, 6853503, 8608396
MAR04423 | H2O + O2 + putrescine → 4-aminobutanal + H+ + H2O2 + NH3 | extracellular | 1.4.3.10, 1.4.3.6 | AOC1 or AOC3 or AOC2 | 12072962, 15795708, 17006978, 6403048 Closed in the default model.
MAR04583 | creatine + H+ + SAH ⇌ guanidinoacetate + SAM | cytosol | 2.1.1.2 | GAMT | 11165387, 12969151, 13192118, 15465786, 8547310
MAR06932 | H2O + O2 + spermine → H+ + H2O2 + NH3 + spermine monoaldehyde | extracellular | 1.4.3.6, 1.4.3.21, 1.4.3.22 | AOC1 or AOC3 or AOC2 | 7040832, 10047787 Closed in the default model.
MAR06935 | H2O + O2 + spermine monoaldehyde → H+ + H2O2 + NH3 + spermine dialdehyde | extracellular | 1.4.3.6, 1.4.3.21, 1.4.3.22 | AOC1 or AOC3 or AOC2 | 10047787, 7040832 Closed in the default model.
MAR06942 | H2O + O2 + spermidine → H+ + H2O2 + NH3 + spermidine monoaldehyde 1 | extracellular | 1.4.3.6, 1.4.3.21, 1.4.3.22 | AOC1 or AOC3 or AOC2 | 10047787, 7040832 Closed in the default model.
MAR06948 | H2O + O2 + spermidine monoaldehyde 1 → H+ + H2O2 + NH3 + spermidine dialdehyde | extracellular | 1.4.3.6, 1.4.3.21, 1.4.3.22 | AOC1 or AOC3 or AOC2 | 7040832, 10047787 Closed in the default model.
MAR06945 | H2O + O2 + spermidine → H+ + H2O2 + NH3 + spermidine monoaldehyde 2 | extracellular | 1.4.3.6, 1.4.3.21, 1.4.3.22 | AOC1 or AOC3 or AOC2 | 7040832, 10047787 Closed in the default model.
MAR06951 | H2O + O2 + spermidine monoaldehyde 2 → H+ + H2O2 + NH3 + spermidine dialdehyde | extracellular | 1.4.3.6, 1.4.3.21, 1.4.3.22 | AOC1 or AOC3 or AOC2 | 10047787, 7040832 Closed in the default model.
MAR06966 | 1,3-diaminopropane + 1-pyrroline ⇌ dehydrospermidine | cytosol | 2.5.1.46 | DHPS | 9188485, 9188485, 9188485, 9188485
MAR08426 | arginine + H2O → ornithine + urea | mitochondria | 3.5.3.1 | ARG2 or ARG1 | -
MAR08427 | ADP + creatine-phosphate + H+ → ATP + creatine | mitochondria | 2.7.3.2 | CKM or CKMT2 or CKB or CKMT1A or CKMT1B | - Closed in the default model.
MAR08431 | creatine-phosphate → creatinine + Pi | cytosol | - | - | -
MAR08432 | FAD + sarcosine + THF → 5,10-methylene-THF + FADH2 + glycine | mitochondria | 1.5.8.3 | SARDH | -
2, 3-Diketo-5-Methylthio-1-Phosphopentane Degradation Reaction | 2,3-diketo-5-methylthiopentyl-1-phosphate + H2O + O2 → 4-methylthio-2-oxobutanoic acid + formate + 2 H+ + Pi | cytosol | - | - | 2543672 Closed in the default model.
MAR08607 | 4-methylthio-2-oxobutanoic acid + glutamine + 2 H+ → glutamate + methionine | cytosol | - | - | -
L-Arginine, NADPH:Oxygen Oxidoreductase (Nitric-Oxide-Forming) | arginine + 2 NADPH + 2 O2 → citrulline + 2 H2O + 2 NADP+ + NO | cytosol | 1.14.13.39 | NOS2 or NOS1 or NOS3 | 11125020, 7515853
MAR03819 | 1-pyrroline-5-carboxylate + H+ + H2O → L-glutamate 5-semialdehyde | cytosol | 1.5.1.12 | ALDH4A1 | - Closed in the default model.
MAR03820 | 1-pyrroline-5-carboxylate + H+ + H2O → L-glutamate 5-semialdehyde | mitochondria | 1.5.1.12 | ALDH4A1 | 1286669, 2211729, 8621661 Closed in the default model.
MAR03833 | 1-pyrroline-5-carboxylate + 2 H+ + NADPH → NADP+ + proline | cytosol | 1.5.1.2 | PYCR3 or PYCR2 or PYCR1 or LEFTY1 | 12514185, 2722838, 3768405, 6250440 Closed in the default model.
MAR04776 | AKG + O2 + proline → CO2 + succinate + trans-4-hydroxy-L-proline | cytosol | 1.14.11.2 | P4HA2 or P4HA1 or P4HA3 | - Closed in the default model.
MAR04778 | NAD+ + trans-4-hydroxy-L-proline → 2 H+ + L-1-pyrroline-3-hydroxy-5-carboxylate + NADH | cytosol | 1.5.1.2 | PYCR3 or PYCR2 or PYCR1 or LEFTY1 | 12514185, 3768405, 6250440, 675382 Closed in the default model.
MAR04780 | NADP+ + trans-4-hydroxy-L-proline → 2 H+ + L-1-pyrroline-3-hydroxy-5-carboxylate + NADPH | cytosol | 1.5.1.2 | PYCR3 or PYCR2 or PYCR1 or LEFTY1 | 12514185, 3768405, 6250440, 675382 Closed in the default model.
MAR08610 | FAD + proline → 1-pyrroline-5-carboxylate + FADH2 + H+ | cytosol | 1.5.99.8 | PRODH2 | - Closed in the default model.
MAR03835 | 1-pyrroline-5-carboxylate + 2 H+ + NADH → NAD+ + proline | cytosol | 1.5.1.2 | PYCR3 or PYCR2 or PYCR1 or LEFTY1 | 12376638, 12514185, 16730026, 3768405, 6250440, 9003320 Closed in the default model.
MAR03837 | 1-pyrroline-5-carboxylate + 2 H+ + NADH → NAD+ + proline | mitochondria | 1.5.1.2 | PYCR3 or PYCR2 or PYCR1 or LEFTY1 | - Closed in the default model.
MAR04777 | AKG + O2 + proline → CO2 + succinate + trans-4-hydroxy-L-proline | mitochondria | 1.14.11.2 | P4HA2 or P4HA1 or P4HA3 | - Closed in the default model.
MAR04779 | NAD+ + trans-4-hydroxy-L-proline → 2 H+ + L-1-pyrroline-3-hydroxy-5-carboxylate + NADH | mitochondria | 1.5.1.2 | PYCR3 or PYCR2 or PYCR1 or LEFTY1 | 12514185, 3768405, 6250440, 675382 Closed in the default model.
MAR04784 | 2 H2O + L-1-pyrroline-3-hydroxy-5-carboxylate + NAD+ → H+ + L-erythro-4-hydroxyglutamate + NADH | mitochondria | 1.5.1.12 | ALDH4A1 | 1286669, 15535970, 2211729 Closed in the default model.
MAR04786 | AKG + L-erythro-4-hydroxyglutamate → 4-hydroxy-2-oxoglutarate + glutamate | mitochondria | 2.6.1.1, 2.6.1.23 | GOT1 or GOT2 | -
MAR04787 | 4-hydroxy-2-oxoglutarate → glyoxalate + pyruvate | mitochondria | 4.1.3.16 | HOGA1 | -
MAR08097 | 2 H+ + L-erythro-4-hydroxyglutamate + NADH → H2O + L-4-hydroxyglutamate semialdehyde + NAD+ | mitochondria | 1.5.1.12 | ALDH4A1 | - Closed in the default model.
MAR08098 | L-erythro-4-hydroxyglutamate + OAA → 4-hydroxy-2-oxoglutarate + aspartate | mitochondria | 2.6.1.21 | GOT2 | -
MAR04785 | 2 H2O + L-1-pyrroline-3-hydroxy-5-carboxylate + NADP+ → H+ + L-erythro-4-hydroxyglutamate + NADPH | mitochondria | 1.5.1.12 | ALDH4A1 | 1286669, 2211729
MAR08096 | H+ + H2O + L-1-pyrroline-3-hydroxy-5-carboxylate → L-4-hydroxyglutamate semialdehyde | mitochondria | 1.5.1.12 | ALDH4A1 | - Closed in the default model.
MAR04781 | NADP+ + trans-4-hydroxy-L-proline → 2 H+ + L-1-pyrroline-3-hydroxy-5-carboxylate + NADPH | mitochondria | 1.5.1.2 | PYCR3 or PYCR2 or PYCR1 or LEFTY1 | 12514185, 3768405, 6250440, 675382
MAR08611 | FAD + proline → 1-pyrroline-5-carboxylate + FADH2 + H+ | mitochondria | 1.5.99.8 | PRODH or PRODH2 | - Closed in the default model.
MAR03838 | 1-pyrroline-5-carboxylate + H+ + ubiquinol → proline + ubiquinone | mitochondria | 1.5.99.8 | PRODH or PRODH2 | 18506409 Closed in the default model.
MAR08609 | 1-pyrroline-5-carboxylate + 2 H+ + NADPH → NADP+ + proline | mitochondria | 1.5.1.2 | PYCR3 or PYCR2 or PYCR1 or LEFTY1 | - Closed in the default model.

Subsystem: Arginine and proline metabolism